LYSINE METABOLISM in an organism or community that the file does not name
Subsystem of AUG25_reduced_model_CF_WT_P4_Bio142 (LewisLabUCSD/iCHO3K), a genome-scale metabolic model of an organism or community that the file does not name. It holds 21 reactions and 49 genes.

1. Delta-1-Piperideine-6-carboxylate dehydrogenase (THP2CDH)
   h2o + nicotinamide adenine dinucleotide + 2,3,4,5-tetrahydropyridine-2-carboxylate ⇌ 2 proton + nicotinamide adenine dinucleotide - reduced + l 2 aminoadipate 6 semialdehyde c6h11no3  (cytosol)
   Genes: Aldh7a1

2. AAPSAS
   proton + h2o + 2,3,4,5-tetrahydropyridine-2-carboxylate ⇌ l 2 aminoadipate 6 semialdehyde c6h11no3  (cytosol)
   Genes: Aldh7a1

3. L-2-Aminoadipate-6-semialdehyde:NAD+ 6-oxidoreductase Lysine degradation EC:1.2.1.31 (AASAD3)
   h2o + nicotinamide adenine dinucleotide + l 2 aminoadipate 6 semialdehyde c6h11no3 ⇌ 2 proton + nicotinamide adenine dinucleotide - reduced + l 2 aminoadipate c6h10no4  (cytosol)
   Genes: Aldh7a1

4. L-2-aminoadipate shuttle (cytosol/mitochondria) (2AMADPTm)
   2-oxoglutarate [mitochondrion] + l 2 aminoadipate c6h10no4 [cytosol] ⇌ 2-oxoglutarate [cytosol] + l 2 aminoadipate c6h10no4 [mitochondrion]
   Genes: Slc25a21

5. 2-aminoadipate transaminase (r0450), EC 2.6.1.39
   2-oxoglutarate + l 2 aminoadipate c6h10no4 ⇌ l-glutamate(1-) + 2 oxoadipate c6h6o5  (mitochondrion)
   Genes: Aadat

6. 2-Oxoadipate:lipoamde 2-oxidoreductase(decarboxylating and acceptor-succinylating) (mitochondria) (2OXOADOXm), EC 1.2.1.52, 1.2.4.2, 1.8.1.4
   coenzyme a + nicotinamide adenine dinucleotide + 2 oxoadipate c6h6o5 → nicotinamide adenine dinucleotide - reduced + co2 + glutaryl coenzyme a  (mitochondrion)
   Genes: (Ogdh and Dlst and Dld) or (Ogdhl and Dlst and Dld) or (Dhtkd1 and Dlst and Dld)

7. N6-(L-1,3-Dicarboxypropyl)-L-lysine:NAD+ oxidoreductase; N6-(L-1,3-Dicarboxypropyl)-L-lysine:NAD+ oxidoreductase (L-glutamate-forming) Lysine degradation EC:1.5.1.9 (r0525)
   h2o + nicotinamide adenine dinucleotide + l-saccharopinate(1-) ⇌ proton + l-glutamate(1-) + nicotinamide adenine dinucleotide - reduced + l 2 aminoadipate 6 semialdehyde c6h11no3  (mitochondrion)
   Genes: Sccpdh or Aass

8. L-aminoadipate-semialdehyde dehydrogenase (NADH), mitochondrial (AASAD3m), EC 1.2.1.31
   h2o + nicotinamide adenine dinucleotide + l 2 aminoadipate 6 semialdehyde c6h11no3 → 2 proton + nicotinamide adenine dinucleotide - reduced + l 2 aminoadipate c6h10no4  (mitochondrion)
   Genes: Aldh7a1

9. 4-Trimethylammoniobutanoate,2-oxoglutarate:oxygen oxidoreductase (3-hydroxylating) (BBHOX), EC 1.14.11.1
   o2 + 2-oxoglutarate + 4-trimethylammoniobutanoate → co2 + succinate + l-carnitine  (cytosol)
   Genes: Bbox1

10. Protein Lysine, 2-Oxoglutarate:Oxygen Oxidoreductase (5-Hydroxylating) (HMR_6983)
   proton + o2 + 2-oxoglutarate + peptidyl-l-lysine → h2o + co2 + succinate + 5-Hydroxylysine  (cytosol)
   Genes: Plod1 or Plod3 or Plod2 or Cercam

11. hydroxylysine kinase (HOLYSK), EC 2.7.1.81
   gtp c10h12n5o14p3 + 5-Hydroxylysine → gdp c10h12n5o11p2 + 5-phosphonooxy-l-lysine  (cytosol)
   Genes: Hykk

12. 5-phosphonooxy-L-lysine phosphate-lyase (AGXT2L2), EC 4, 4.2.3.134
   h2o + 5-phosphonooxy-l-lysine → ammonium + phosphate + l 2 aminoadipate 6 semialdehyde c6h11no3  (cytosol)
   Genes: Phykpl

13. trimethyllysine dioxygenase (TMLYSOX), EC 1.14.11.8
   o2 + 2-oxoglutarate + n6,n6,n6-trimethyl-l-lysine → co2 + succinate + 3-hydroxy-n6,n6,n6-trimethyl-l-lysine  (cytosol)
   Genes: Tmlhe

14. glycine hydroxymethyltransferase (GHMT3), EC 4.1.2.-
   proton + 3-hydroxy-n6,n6,n6-trimethyl-l-lysine → glycine + 4-trimethylammoniobutanal  (cytosol)
   Genes: Shmt1

15. 4-trimethylaminobutyraldehyde dehydrogenase (TMABADH), EC 1.2.1.47
   h2o + nicotinamide adenine dinucleotide + 4-trimethylammoniobutanal → 2 proton + nicotinamide adenine dinucleotide - reduced + 4-trimethylammoniobutanoate  (cytosol)
   Genes: Aldh9a1

16. HMR 6975 (HMR_6975)
   s-adenosyl-l-methionine + peptidyl-l-lysine → s-adenosyl-l-homocysteine + protein n6-methyl-l-lysine  (cytosol)
   Genes: Kmt2e or Kmt2c or Setd1a or Suv39h1 or Dot1l or Kmt2b or Nsd2 or Kmt5b or Ash1l or Kmt2a or Kmt5c or Setdb2 or Setd1b or Setdb1 or Setd7 or Nsd3 or Suv39h2 or Nsd1 or Kmt2d or Ehmt1 or Setd2 or Kmt5a or Smyd3 or Ehmt2

17. S-Adenosyl-L-Methionine:Cytochrome-C-L-Lysine N6-Methyltransferase (HMR_6976)
   s-adenosyl-l-methionine + protein n6-methyl-l-lysine → s-adenosyl-l-homocysteine + protein n6,n6-dimethyl-l-lysine  (cytosol)
   Genes: Kmt2e or Kmt2c or Setd1a or Suv39h1 or Dot1l or Kmt2b or Nsd2 or Kmt5b or Ash1l or Kmt2a or Kmt5c or Setdb2 or Setd1b or Setdb1 or Setd7 or Nsd3 or Suv39h2 or Nsd1 or Kmt2d or Ehmt1 or Setd2 or Kmt5a or Smyd3 or Ehmt2

18. S-Adenosyl-L-Methionine:Cytochrome-C-L-Lysine N6-Methyltransferase (HMR_6977)
   s-adenosyl-l-methionine + protein n6,n6-dimethyl-l-lysine → s-adenosyl-l-homocysteine + protein n6,n6,n6-trimethyl-l-lysine  (cytosol)
   Genes: Kmt2e or Kmt2c or Setd1a or Suv39h1 or Dot1l or Kmt2b or Nsd2 or Kmt5b or Ash1l or Kmt2a or Kmt5c or Setdb2 or Setd1b or Setdb1 or Setd7 or Nsd3 or Suv39h2 or Nsd1 or Kmt2d or Ehmt1 or Setd2 or Kmt5a or Smyd3 or Ehmt2

19. Signal Peptidase I (HMR_6978)
   h2o + protein n6,n6,n6-trimethyl-l-lysine → proton + n6,n6,n6-trimethyl-l-lysine  (cytosol)
   Genes: Spcs1 or Spcs2 or LOC100766720 or Sec11a or Sec11c

20. saccharopine dehydrogenase (NADP, L-lysine forming), mitochondrial (SACCD3m), EC 1.5.1.8
   proton + 2-oxoglutarate + nicotinamide adenine dinucleotide phosphate - reduced + l-lysinium(1+) → h2o + nicotinamide adenine dinucleotide phosphate + l-saccharopinate(1-)  (mitochondrion)
   Genes: Aass

21. saccharopine dehydrogenase (NAD, L-glutamate forming), mitochondrial (SACCD4m), EC 1.5.1.10, 1.5.1.9
   h2o + nicotinamide adenine dinucleotide phosphate + l-saccharopinate(1-) → proton + l-glutamate(1-) + nicotinamide adenine dinucleotide phosphate - reduced + l 2 aminoadipate 6 semialdehyde c6h11no3  (mitochondrion)
   Genes: Sccpdh or Aass

Genes: Aldh7a1, Slc25a21, Ogdh, Dlst, Dld, Ogdhl, Dhtkd1, Phykpl, Bbox1, Shmt1, Kmt2e, Kmt2c, Setd1a, Suv39h1, Dot1l, Kmt2b, Nsd2, Kmt5b, Ash1l, Kmt2a, Kmt5c, Setdb2, Setd1b, Setdb1, Setd7, Nsd3, Suv39h2, Nsd1, Kmt2d, Ehmt1, Setd2, Kmt5a, Smyd3, Ehmt2, Spcs1, Spcs2, LOC100766720, Sec11a, Sec11c, Plod1, Plod3, Plod2, Cercam, Hykk, Aadat, Sccpdh, Aass, Aldh9a1, Tmlhe